rc_C_griseus (natJimenez/eukaryo_methods): Reactions with no subsystem (part 1 of 9)
Organism: an organism or community that the file does not name
1450 reactions and 1250 genes.

1. H type 1 antigen 4-L-fucosyltransferase, EC 2.4.1.65
   GDP-beta-L-fucose + Type-1-H-Antigen => Antigen-Leb + GDP + H+  (system)
   Genes: EGV93733.1 or EGV93734.1

2. ganglioside GM3 alpha-2,8-sialyltransferase, EC 2.4.99.8
   CMP-N-acetyl-beta-neuraminate + CPD-7181 => CMP + Ganglioside-GD3 + H+  (system)
   Genes: EGV94696.1 or EGW00562.1 or EGW01320.1 or EGW02054.1 or EGW04258.1

3. ganglioside GD3 beta-1,4 N-acetylgalactosaminyltransferase, EC 2.4.1.92
   UDP-N-acetyl-alpha-D-galactosamine + Ganglioside-GD3 => Ganglioside-GD2 + H+ + UDP  (system)
   Genes: EGW01764.1 or EGW02284.1

4. ganglioside GD2 beta-1,3-galactosyltransferase, EC 2.4.1.62
   UDP-alpha-D-galactose + Ganglioside-GD2 => Ganglioside-GD1b + H+ + UDP  (system)
   Genes: EGW13312.1
   Evidence: PMID 9792633

5. ganglioside GD1b alpha-2,3-N-acetylneuraminyltransferase, EC 2.4.99.2
   CMP-N-acetyl-beta-neuraminate + Ganglioside-GD1b => CMP + Ganglioside-GT1b + H+  (system)
   Genes: EGW08115.1

6. ganglioside GT1b alpha-2,8-sialyltransferase, EC 2.4.99.8
   CMP-N-acetyl-beta-neuraminate + Ganglioside-GT1b => CMP + Ganglioside-GQ1b + H+  (system)
   Genes: EGV94696.1 or EGW00562.1 or EGW01320.1 or EGW02054.1 or EGW04258.1

7. ganglioside GD3 alpha-2,8-sialyltransferase, EC 2.4.99.8
   CMP-N-acetyl-beta-neuraminate + Ganglioside-GD3 => CMP + Ganglioside-GT3 + H+  (system)
   Genes: EGV94696.1 or EGW00562.1 or EGW01320.1 or EGW02054.1 or EGW04258.1

8. ganglioside GT3 beta-1,4 N-acetylgalactosaminyltransferase, EC 2.4.1.92
   UDP-N-acetyl-alpha-D-galactosamine + Ganglioside-GT3 => Ganglioside-GT2 + H+ + UDP  (system)
   Genes: EGW01764.1 or EGW02284.1

9. ganglioside GT2 beta-1,3-galactosyltransferase, EC 2.4.1.62
   UDP-alpha-D-galactose + Ganglioside-GT2 => Ganglioside-GT1c + H+ + UDP  (system)
   Genes: EGW13312.1
   Evidence: PMID 9792633

10. ganglioside GT1c alpha-2,3-N-acetylneuraminyltransferase, EC 2.4.99.2
   CMP-N-acetyl-beta-neuraminate + Ganglioside-GT1c => CMP + Ganglioside-GQ1c + H+  (system)
   Genes: EGW08115.1

11. ganglioside GQ1c alpha-2,8-sialyltransferase, EC 2.4.99.8
   CMP-N-acetyl-beta-neuraminate + Ganglioside-GQ1c => CMP + Ganglioside-GP1c + H+  (system)
   Genes: EGV94696.1 or EGW00562.1 or EGW01320.1 or EGW02054.1 or EGW04258.1

12. (17S)-hydroxydocosahexaenoate 4-lipoxygenase, EC 1.13.11.34
   (17S)-hydroxydocosahexaenoate + oxygen => (4S,17S)-17-hydroxy-4-hydroperoxydocosahexaenoate  (system)
   Genes: EGV93801.1 or EGV93872.1 or EGV93873.1
   Evidence: PMID 12590139

13. (17S)-hydroxydocosahexaenoate 4-lipoxygenase, EC 1.13.11.34
   (4S,17S)-17-hydroxy-4-hydroperoxydocosahexaenoate => 4(5)-epoxy-17S-hydroxy-docosahexaenoate + H2O  (system)
   Genes: EGV93801.1 or EGV93872.1 or EGV93873.1

14. glycerophosphodiester phosphodiesterase;phosphatidylglycerol phospholipase C;glycerophosphoryl diester phosphodiesterase;glycerophosphodiesterase, EC 3.1.4.46
   Glycerophosphodiesters + H2O => Alcohols + sn-glycerol 3-phosphate + H+  (system)
   Genes: EGV92398.1 or EGW09417.1
   Rhea 12970; KEGG R00857

15. ALCOHOL-SULFOTRANSFERASE-RXN, EC 2.8.2.2
   Alcohols + 3'-phosphoadenylyl-sulfate => adenosine 3',5'-bisphosphate + Organo-Sulfates + H+  (system)
   Genes: EGW14490.1 or EGW14491.1 or EGW00563.1 or EGV94060.1 or EGW03964.1
   KEGG R00629

16. 3'(2'),5'-bisphosphate nucleotidase, EC 3.1.3.7
   adenosine 3',5'-bisphosphate + H2O => AMP + phosphate  (system)
   Genes: EGV92540.1 or EGV95817.1
   Rhea 10041; KEGG R00188

17. RXN-10811
   CoA + H2O <=> adenosine 3',5'-bisphosphate + 4'-phosphopantetheine + 2 H+  (system)
   Genes: EGV91767.1

18. 3'-Phosphoadenylyl-sulfate:benzenamine N-sulfotransferase, EC 2.8.2.3
   aniline + 3'-phosphoadenylyl-sulfate <=> adenosine 3',5'-bisphosphate + benzenamine sulfate  (system)
   Genes: EGW14490.1 or EGW14491.1 or EGW00563.1 or EGV94060.1
   KEGG R01861

19. 3'-Phosphoadenylylsulfate:chondroitin 6'-sulfotransferase, EC 2.8.2.17
   Chondroitin + 3'-phosphoadenylyl-sulfate <=> adenosine 3',5'-bisphosphate + Chondroitin 6-sulfate  (system)
   Genes: EGV98208.1 or EGW03915.1 or EGW12979.1 or EGW04127.1 or EGV96035.1
   Rhea 11111; KEGG R02181

20. 3'-phosphoadenylyl-sulfate:1-alkyl-2-acyl-3-beta-galactosyl-sn-glycerol 3'-sulfotransferase, EC 2.8.2.11
   Galactosyl-1-alkyl-2-acylglycerol + 3'-phosphoadenylyl-sulfate <=> adenosine 3',5'-bisphosphate + Seminolipid  (system)
   Genes: EGW10809.1 or EGV95340.1 or EGV99351.1
   KEGG R10805

21. 3'-phospho-5'-adenylyl sulfate:[dermatan]-4-O-sulfo-N-acetyl-D-galactosamine 6-O-sulfotransferase, EC 2.8.2.33
   Dermatan 4-sulfate + 3'-phosphoadenylyl-sulfate <=> adenosine 3',5'-bisphosphate + Dermatan 4,6-sulfate  (system)
   Genes: EGW11432.1
   Rhea 54307; KEGG R10868

22. 3'-phospho-5'-adenylyl sulfate:[chondroitin]-4-O-sulfo-N-acetyl-D-galactosamine 6-O-sulfotransferase, EC 2.8.2.33
   Chondroitin 4-sulfate + 3'-phosphoadenylyl-sulfate <=> adenosine 3',5'-bisphosphate + Chondroitin 4,6-sulfate  (system)
   Genes: EGW11432.1
   Rhea 54303; KEGG R10869

23. 3'-phospho-5'-adenylyl sulfate:[dermatan]-N-acetyl-D-galactosamine 4-sulfotransferase, EC 2.8.2.35
   Dermatan + 3'-phosphoadenylyl-sulfate <=> adenosine 3',5'-bisphosphate + Dermatan 4-sulfate  (system)
   Genes: EGW09319.1 or EGW11988.1
   Rhea 48055; KEGG R10873

24. 3'-phosphoadenylyl-sulfate:lactosylceramide 3'-sulfotransferase, EC 2.8.2.11
   Lactosylceramide + 3'-phosphoadenylyl-sulfate <=> adenosine 3',5'-bisphosphate + Lactosylceramide sulfate  (system)
   Genes: EGW10809.1 or EGV95340.1 or EGV99351.1
   KEGG R12960

25. 3'-phosphoadenylyl-sulfate:heparosan-D-glucuronate N-sulfonotransferase, EC 2.8.2.8
   Heparosan D-glucuronate + 3'-phosphoadenylyl-sulfate <=> adenosine 3',5'-bisphosphate + Heparosan-N-sulfate D-glucuronate  (system)
   Genes: EGW06975.1 or EGV97807.1 or EGW13890.1 or EGW10547.1 or EGW15284.1 or EGW09036.1
   KEGG R13047

26. 3'-phosphoadenylyl-sulfate:heparan-sulfate-containing-L-iduronate-2-sulfate 3-sulfotransferase, EC 2.8.2.30
   Heparan sulfate containing L-iduronate 2-sulfate + 3'-phosphoadenylyl-sulfate <=> adenosine 3',5'-bisphosphate + 3-O-Sulfated heparan sulfate containing L-iduronate 2-sulfate  (system)
   Genes: EGW04833.1 or EGW07018.1 or EGW04434.1 or EGW13026.1 or EGW10207.1
   KEGG R13048

27. lactosylceramide-sulfate sulfohydrolase, EC 3.1.6.8
   Lactosylceramide sulfate + H2O <=> Lactosylceramide + sulfate  (system)
   Genes: EGW14540.1
   KEGG R12961

28. UDP-N-acetyl-D-galactosamine:lactosylceramide-sulfate N-acetyl-D-galactrosaminyltransferase, EC 2.4.1.92
   UDP-N-acetyl-D-galactosamine + Lactosylceramide sulfate <=> Gangliotriaosylceramide-II3 sulfate + UDP  (system)
   Genes: EGW02284.1 or EGW01764.1
   KEGG R12962

29. gangliotriaosylceramide-II3-sulfate N-acetylgalactosaminohydrolase, EC 3.2.1.52
   Gangliotriaosylceramide-II3 sulfate + H2O <=> Lactosylceramide sulfate + N-acetyl-alpha-D-galactosamine  (system)
   Genes: EGW03263.1 or EGW04522.1
   KEGG R12963

30. acyl-acp:sn-glycerol-3-phosphate 1-O-acyltransferase;glycerol 3-phosphate acyltransferase, EC 2.3.1.15
   ACYL-ACP + sn-glycerol 3-phosphate => ACP + ACYL-SN-GLYCEROL-3P  (system)
   Genes: EGW03386.1 or EGW04974.1
   Rhea 42301; KEGG R09380

31. acyl-[acp]:1-acyl-sn-glycerol-3-phosphate 2-O-acyltransferase;lysophosphatidate acyltransferase;1-acyl-sn-gylcerol-3-phosphate acyl transferase;1-acylglycerol-3-phosphate acyltransferase, EC 2.3.1.51
   ACYL-ACP + ACYL-SN-GLYCEROL-3P => ACP + L-PHOSPHATIDATE  (system)
   Genes: EGV95251.1 or EGW00556.1 or EGV94248.1 or EGV98319.1 or EGW05747.1 or EGV98061.1 or EGV99228.1 or EGV98699.1 or EGW04088.1
   Rhea 42297; KEGG R09381

32. phosphatidate sn-1 afylhydrolase
   L-PHOSPHATIDATE + H2O => 2-Acyl-sn-glycerol-3-phosphates + Fatty-Acids + H+  (system)
   Genes: EGW01220.1

33. 5-hexenoate:acyl-carrier protein ligase, EC 6.2.1.47
   ACP + ATP + 5-hexenoate <=> 5-hexenoyl-ACPs + AMP + diphosphate  (system)
   Genes: EGV93616.1
   Evidence: PMID 25531891

34. hexanoate:acyl-carrier protein ligase, EC 6.2.1.47
   ACP + ATP + hexanoate => AMP + Hexanoyl-ACPs + diphosphate  (system)
   Genes: EGV93616.1
   Evidence: PMID 25531891

35. 3-oxooctanoyl-[acyl-carrier-protein] synthase, EC 2.3.1.41
   Hexanoyl-ACPs + malonyl-CoA + H+ => 3-Oxo-octanoyl-ACPs + CO2 + CoA  (system)
   Genes: EGV92261.1

36. (R)-3-hydroxyoctanoyl-[acp] reductase;(R)-3-hydroxyoctanoyl-[acyl-carrier-protein]:NADP+ oxidoreductase;3-oxooctanoyl-[acyl-carrier protein] reductase, EC 1.1.1.100
   3-Oxo-octanoyl-ACPs + NADPH + H+ => 3-Hydroxy-octanoyl-ACPs + NADP+  (system)
   Genes: EGW01375.1 or EGW09098.1

37. glycerol-3-phosphate dehydrogenase, EC 1.1.5.3
   ETR-Quinones + sn-glycerol 3-phosphate => glycerone phosphate + ETR-Quinols  (system)
   Genes: EGW05701.1
   Rhea 18978

38. sulfide-sulfite quinone oxidoreductase, EC 1.8.5.8, 1.8.5.5
   ETR-Quinones + hydrogen sulfide + H+ + sulfite <=> ETR-Quinols + thiosulfate  (system)
   Genes: EGV93660.1

39. cocaine methylesterase
   cocaine + H2O => benzoylecgonine + methanol + H+  (system)
   Evidence: PMID 7980644

40. cocaine:ethanol transesterase
   cocaine + ethanol <=> cocaethylene + methanol  (system)

41. RXN-14189, EC 1.11.1.6
   hydrogen peroxide + methanol => formaldehyde + 2 H2O  (system)
   Genes: EGV94204.1
   KEGG R00602

42. RXN-6581
   mycothiol + formaldehyde => S-(hydroxymethyl)mycothiol  (system)
   Evidence: PMID 12809551
   Rhea 28499

43. methylamine:oxygen oxidoreductase (deaminating) (copper-containing), EC 1.4.3.21
   methylamine + oxygen + H2O <=> ammonia + formaldehyde + hydrogen peroxide  (system)
   Genes: EGW08067.1 or EGW08065.1
   Rhea 59423; KEGG R06154

44. diphthine methyl ester acylhydrolase, EC 3.1.1.97
   Peptide diphthine methyl ester + H2O <=> Peptide diphthine + methanol  (system)
   Genes: EGW07289.1
   KEGG R11166

45. D-amino acid oxidase, EC 1.4.3.3
   D-Amino-Acids + oxygen + H2O => 2-Oxo-carboxylates + ammonium + hydrogen peroxide  (system)
   Genes: EGW10626.1
   Rhea 21817; KEGG R01340

46. retinol dehydrogenase 9;cholate 3alpha-hydroxy dehydrogenase;3alpha hydroxysteroid dehydrogenase III;cholate 3alpha-dehydrogenase, EC 1.1.1.52
   cholate + NAD+ <=> 3-dehydrocholate + NADH + H+  (system)
   Genes: EGV95641.1
   Evidence: PMID 16299351

47. lithocholate monooxygenase, EC 1.14.14.57
   lithocholate + oxygen + Red-NADPH-Hemoprotein-Reductases => hyodeoxycholate + Ox-NADPH-Hemoprotein-Reductases + H2O  (system)
   Genes: EGV93386.1 or EGV96296.1 or EGV99122.1 or EGV99123.1
   Rhea 23645; KEGG R07206

48. 6-dihydro-NADP oxidase, EC 1.6.3.5
   1,6-dihydro-beta-NADP + oxygen + H+ <=> hydrogen peroxide + NADP+  (system)
   Genes: EGW14725.1

49. 1-piperideine 6-carboxylate reductase;tetrahydropiperidine-2-carboxylate reductase;L-piperideine 6-carboxylate reductase
   1-piperideine 6-carboxylate + NADPH + 2 H+ => L-pipecolate + NADP+  (system)
   Genes: EGW06268.1 or EGW11172.1
   Evidence: PMID 24431009

50. pristanoyl-CoA ligase, EC 6.2.1.3
   ATP + CoA + pristanate => AMP + pristanoyl-CoA + diphosphate  (system)
   Genes: EGV98135.1 or EGW04996.1 or EGW06764.1

51. N-(acyl)ethanolamine plasmalogen -hydrolysing phospholipase D, EC 3.1.4.54
   H2O + pNAPE => 1-Alkenyl-2-Acyl-Glycerol-3P + N-Acylethanolamines + H+  (system)
   Genes: EGV92780.1

52. myo-inositol-5-phosphate monophosphatase, EC 3.1.3.25
   1D-myo-inositol 5-monophosphate + H2O => myo-inositol + phosphate  (system)
   Genes: EGV92069.1 or EGV92540.1 or EGV95817.1 or EGW00716.1
   Rhea 44157

53. 8-oxo-GTP-diphosphatase;8-oxo-7,8-dihydro-guanosine-triphosphate pyrophosphohydrolase
   8-oxo-GTP + H2O => 8-oxo-GMP + diphosphate + H+  (system)
   Genes: EGV97134.1
   Evidence: PMID 17804481

54. (glutathion-S-yl)-bimane carboxypeptidase
   (glutathion-S-yl)-bimane + H2O => (gamma-glutamylcysteine-S-yl)-bimane + glycine  (system)
   Genes: EGV97686.1 or EGV99577.1 or EGW14114.1

55. ophthalmate synthetase, EC 6.3.2.3
   ATP + gamma-L-glutamyl-(S)-2-aminobutanoate + glycine => ADP + ophthalmate + H+ + phosphate  (system)
   Genes: EGW02765.1

56. diffusion of glycine
   <=> glycine  (system)
   Genes: EGV98118.1 or EGV99896.1 or EGW05992.1

57. gamma-L-glutamyl-L-2-aminobutyrate:glycine ligase (ADP-forming), EC 6.3.2.3
   ATP + gamma-L-Glutamyl-L-2-aminobutyrate + glycine <=> ADP + Ophthalmate + phosphoric acid  (system)
   Genes: EGW02765.1
   Rhea 72078; KEGG R10994

58. 3-Phospho-D-glyceroyl phosphate phosphohydrolase, EC 3.6.1.7
   3-phospho-D-glyceroyl phosphate + H2O <=> phosphoric acid + 3-phospho-D-glycerate  (system)
   Genes: EGW02791.1
   KEGG R01515

59. ATP:L-selenomethione S-adenosyltransferase, EC 2.5.1.6
   ATP + L-selenomethionine + H2O <=> Se-Adenosylselenomethionine + phosphoric acid + diphosphate  (system)
   Genes: EGV95145.1 or EGV93195.1
   Rhea 31214; KEGG R04771

60. N-acetyl-L-aspartate:L-glutamate ligase (ADP, N-acetyl-L-aspartyl-L-glutamyl-L-glutamate-forming), EC 6.3.2.42
   2 ATP + N-acetyl-L-aspartate + 2 L-glutamate <=> 2 ADP + N-Acetylaspartylglutamylglutamate + 2 phosphoric acid  (system)
   Genes: EGV97113.1
   Rhea 40042; KEGG R10679

61. 5'-triphospho-[mRNA] phosphohydrolase, EC 3.6.1.-
   5'-Triphospho-[mRNA] + H2O <=> (5')ppPur-mRNA + phosphoric acid  (system)
   Genes: EGV93811.1 or EGV92274.1
   KEGG R10814

62. 1-phosphatidyl-1D-myo-inositol-3,5-bisphosphate 3-phosphohydrolase, EC 3.1.3.95
   1-Phosphatidyl-1D-myo-inositol 3,5-bisphosphate + H2O <=> 1-Phosphatidyl-1D-myo-inositol 5-phosphate + phosphoric acid  (system)
   KEGG R10928

63. R10949, EC 6.3.5.5
   ammonia + Carboxyphosphate <=> carbamate + phosphoric acid  (system)
   Genes: EGV95871.1 or EGV91942.1
   Rhea 46751; KEGG R10949

64. L-glutamate:2-aminobutanoate gamma-ligase (ADP-forming), EC 6.3.2.2
   ATP + (S)-2-aminobutanoate + L-glutamate <=> ADP + gamma-L-Glutamyl-L-2-aminobutyrate + phosphoric acid  (system)
   Genes: EGV93968.1 or EGV94179.1
   Rhea 72070; KEGG R10993

65. pseudouridine-5'-phosphate phosphohydrolase, EC 3.1.3.96
   pseudouridine 5'-phosphate + H2O <=> phosphoric acid + pseudouridine  (system)
   Genes: EGW05199.1 or EGW12825.1
   KEGG R11180

66. phosphoenolpyruvate:D-mannose-6-phosphate 1-(2-carboxy-2-oxoethyl)transferase, EC 2.5.1.132
   D-Mannose 6-phosphate + phosphoenolpyruvate + H2O <=> 3-Deoxy-D-glycero-D-galacto-non-2-ulopyranosonate 9-phosphate + phosphoric acid  (system)
   Genes: EGW07929.1
   Rhea 49203; KEGG R11439

67. 1-acyl-sn-glycerol 3-phosphate phosphohydrolase, EC 3.1.3.2, 3.1.3.106
   1-Acyl-sn-glycerol 3-phosphate + H2O <=> 1-Acylglycerol + phosphoric acid  (system)
   Genes: EGV94745.1 or EGW05652.1 or EGW07326.1
   KEGG R11527

68. R11680, EC 3.1.3.-
   1-Phosphatidyl-1D-myo-inositol 4-phosphate + H2O <=> 1-Phosphatidyl-D-myo-inositol + phosphoric acid  (system)
   Genes: EGV98235.1 or EGW08360.1
   KEGG R11680

69. R12124, EC 3.1.3.-
   1-Phosphatidyl-1D-myo-inositol 3,5-bisphosphate + H2O <=> 1-Phosphatidyl-1D-myo-inositol 3-phosphate + phosphoric acid  (system)
   Genes: EGV98854.1
   KEGG R12124

70. ATP:1-phosphatidyl-1D-myo-inositol 5-phosphotransferase, EC 2.7.1.150
   ATP + 1-Phosphatidyl-D-myo-inositol => ADP + 1-Phosphatidyl-1D-myo-inositol 5-phosphate  (system)
   Genes: EGW13533.1
   KEGG R10951

71. R12185, EC 2.7.2.2
   ammonia + hydrogencarbonate <=> carbamate + H2O  (system)
   KEGG R12185

72. R04939, EC 2.1.1.-
   Se-Adenosylselenomethionine + R <=> Se-Adenosyl-L-selenohomocysteine + CH3-R  (system)
   Genes: EGV96763.1 or EGV95665.1
   KEGG R04939

73. 2,3-bisphosphoglycerate-dependent phosphoglycerate mutase, EC 5.4.2.11
   2-phospho-D-glycerate <=> 3-phospho-D-glycerate  (system)
   Genes: EGV93474.1 or EGV98404.1 or EGV99282.1 or EGW08619.1 or EGW14054.1

74. testosterone 5alpha-reductase, EC 1.3.1.22
   NADPH + H+ + testosterone => 17-beta-hydroxy-5-alpha-androstan-3-one + NADP+  (system)
   Genes: EGW11601.1

75. 3alpha-hydroxysteroid dehydrogenase;5-alpha-dihydrotestosterone dehydrogenase, EC 1.1.1.213
   5-alpha-androstan-3alpha,17beta-diol + NAD-P-OR-NOP <=> 17-beta-hydroxy-5-alpha-androstan-3-one + NADH-P-OR-NOP + H+  (system)
   Genes: EGV95641.1 or EGV97044.1 or EGW02255.1 or EGW12483.1 or EGW12484.1 or EGW12485.1 or EGW12486.1
   Evidence: PMID 4392180, 13278351

76. estradiol-17beta dehydrogenase / estrone reductase;estradiol-17beta:NAD(P)+ 17-oxidoreductase, EC 1.1.1.62
   estrone + NADH-P-OR-NOP + H+ => 17beta-estradiol + NAD-P-OR-NOP  (system)
   Genes: EGW06167.1
   Rhea 24618, 24615

77. 3beta-hydroxy-4beta-methyl-5alpha-cholest-7-ene-4alpha-carboxylate 3-dehydrogenase, decarboxylating, EC 1.1.1.170
   3beta-hydroxy-4beta-methyl-5alpha-cholest-7-ene-4alpha-carboxylate + NAD-P-OR-NOP => 4alpha-methyl-5alpha-cholest-7-en-3-one + CO2 + NADH-P-OR-NOP  (system)
   Genes: EGW03873.1 or EGW05091.1
   Rhea 20676, 20672; KEGG R07149

78. 4alpha-methyl-5alpha-cholest-7-en-3-one 3-reductase;4alpha-methyl-5alpha-cholest-7-en-3beta-ol 3-dehydrogenase, EC 1.1.1.270
   4alpha-methyl-5alpha-cholest-7-en-3-one + NADPH + H+ => 4alpha-methyl-5alpha-cholest-7-en-3beta-ol + NADP+  (system)
   Genes: EGW06167.1
   Rhea 18412; KEGG R05691

79. 3-oxodocosapentaenoyl-CoA reductase, EC 1.1.1.330
   (5Z,8Z,11Z,14Z,17Z)-3-oxodocosapentaenoyl-CoA + NADH-P-OR-NOP + H+ => (3R,5Z,8Z,11Z,14Z,17Z)-3-hydroxydocosapentaenoyl-CoA + NAD-P-OR-NOP  (system)
   Genes: EGV94125.1 or EGW13114.1

80. 4alpha-carboxy-5alpha-cholesta-8-en-3beta-ol:NAD(P)+ 3-dehydrogenase (decarboxylating), EC 1.1.1.170
   4alpha-carboxy-5alpha-cholesta-8-en-3beta-ol + NAD-P-OR-NOP => CO2 + 5alpha-cholesta-8-en-3-one + NADH-P-OR-NOP  (system)
   Genes: EGW03873.1 or EGW05091.1

81. 5alpha-cholesta-8-en-3-one reductase, EC 1.1.1.270
   5alpha-cholesta-8-en-3-one + NADPH + H+ => zymostenol + NADP+  (system)
   Genes: EGW06167.1

82. tRNA-dihydrouridine47 synthase, EC 1.3.1.89
   NADH-P-OR-NOP + H+ + Uracil47-in-tRNAs => 56-Dihydrouracil47-in-tRNAs + NAD-P-OR-NOP  (system)
   Genes: EGV93735.1
   Rhea 53362

83. Aldo-keto reductase family 1 member C3;Aldo-keto reductase family 1 member C1, EC 1.1.1.112
   1-indanol + NAD-P-OR-NOP <=> indanone + NADH-P-OR-NOP + H+  (system)
   Genes: EGV95094.1
   Rhea 16324, 16320; KEGG R03583

84. ketimine reductase, EC 1.5.1.25
   3,4-dehydrothiomorpholine-3-carboxylate + NADH-P-OR-NOP + 2 H+ => NAD-P-OR-NOP + thiomorpholine-3-carboxylate  (system)
   Genes: EGW07613.1
   Rhea 12507, 12503; KEGG R04340

85. 3alpha-hydroxysteroid dehydrogenase, EC 1.1.1.213
   3beta-hydroxy-5alpha-pregnane-20-one + NAD-P-OR-NOP <=> 5alpha-pregnane-3,20-dione + NADH-P-OR-NOP + H+  (system)
   Genes: EGV95093.1 or EGV95094.1
   Evidence: PMID 7382504

86. tRNA-dihydrouridine20a synthase, EC 1.3.1.90
   NADH-P-OR-NOP + H+ + Uracil20a-in-tRNAs => 56-Dihydrouracil20a-in-tRNAs + NAD-P-OR-NOP  (system)
   Genes: EGW14024.1
   Rhea 53346

87. Aldo-keto reductase family 1 member C3;Aldo-keto reductase family 1 member C4;androsterone 3alpha-dehydrogenase;androsterone dehydrogenase, EC 1.1.1.50, 1.1.1.213, 1.1.1.209
   androsterone + NAD-P-OR-NOP => 5alpha-androstane-3,17-dione + NADH-P-OR-NOP + H+  (system)
   Genes: EGV95093.1
   Rhea 20384, 20380

88. L-erythro-7,8-dihydrobiopterin reductase, EC 1.5.1.34
   (6R)-L-erythro-6,7-dihydrobiopterin + NADH-P-OR-NOP + H+ => (6R)-L-erythro-5,6,7,8-tetrahydrobiopterin + NAD-P-OR-NOP  (system)
   Genes: EGV91699.1
   Rhea 32249

89. 4alpha-carboxy-5alpha-cholesta-8,24-dien-3beta-ol:NAD(P)+ 3-dehydrogenase (decarboxylating);4alpha-carboxy-5alpha-cholesta-8,24-dien-3beta-ol:NAD(P)+ 3-oxidoreductase (decarboxylating), EC 1.1.1.170
   4alpha-carboxy-5alpha-cholesta-8,24-dien-3beta-ol + NAD-P-OR-NOP => CO2 + zymosterone + NADH-P-OR-NOP  (system)
   Genes: EGW03873.1 or EGW05091.1

90. 5alpha-cholesta-8,24-dien-3-one reductase, EC 1.1.1.270
   zymosterone + NADPH + H+ => NADP+ + zymosterol  (system)
   Genes: EGW06167.1

91. zymosterol:NADP+ 3-oxidoreductase, EC 1.1.1.270
   Zymosterone + NADPH + H+ <=> NADP+ + zymosterol  (system)
   Genes: EGW06167.1
   KEGG R12405

92. 4-hydroxy-5-methyl-2-methylene-3(2H)-furanone reductase, EC 1.3.1.105
   4-hydroxy-5-methyl-2-methylene-3(2H)-furanone + NADH-P-OR-NOP + H+ => CPD-10198 + NAD-P-OR-NOP  (system)
   Genes: EGV98822.1
   Evidence: PMID 17636940
   Rhea 39113

93. 4alpha-carboxy-4beta-methyl-5alpha-cholesta-8-en-3beta-ol:NAD(P)+ 3-oxidoreductase (decarboxylating), EC 1.1.1.170
   4alpha-carboxy-4beta-methyl-5alpha-cholesta-8-en-3beta-ol + NAD-P-OR-NOP => CO2 + 4alpha-methyl-5alpha-cholesta-8-en-3-one + NADH-P-OR-NOP  (system)
   Genes: EGW03873.1 or EGW05091.1

94. 4alpha-methyl-5alpha-cholesta-8-en-3-one reductase;4alpha-methyl-5alpha-cholesta-8-en-3-one 3-reductase, EC 1.1.1.270
   4alpha-methyl-5alpha-cholesta-8-en-3-one + NADPH + H+ => 4alpha-methyl-5alpha-cholesta-8-en-3-ol + NADP+  (system)
   Genes: EGW06167.1

95. 4alpha-methyl-cholesta-8-enol C4-methyl monooxygenase, EC 1.14.18.9
   4alpha-methyl-5alpha-cholesta-8-en-3-ol + 6 FERROCYTOCHROME-B5 + 3 oxygen + 5 H+ => 4alpha-carboxy-5alpha-cholesta-8-en-3beta-ol + 6 FERRICYTOCHROME-B5 + 4 H2O  (system)
   Genes: EGV92637.1
   Evidence: PMID 9240456, 8505296, 3949790, 7228857, 7430141, 4234469, 4383278

96. tRNA-dihydrouridine20 synthase, EC 1.3.1.91
   NADH-P-OR-NOP + H+ + Uracil20-in-tRNAs => 56-Dihydrouracil20-in-tRNAs + NAD-P-OR-NOP  (system)
   Genes: EGW10099.1
   Rhea 53338

97. (3R)-hydroxydihomo gamma-linolenoyl-CoA reductase, EC 1.1.1.330
   (3R)-hydroxydihomo gamma-linolenoyl-CoA + NAD-P-OR-NOP => 3-oxodihomo gamma-linolenoyl-CoA + NADH-P-OR-NOP + H+  (system)
   Genes: EGV94125.1 or EGW13114.1

98. phylloquinone reductase, EC 1.6.5.2
   phylloquinone + NADH-P-OR-NOP + H+ => phylloquinol + NAD-P-OR-NOP  (system)
   Genes: EGW04761.1 or EGW15137.1

99. quinone reductase;quinone oxidoreductase;NAD(P)H dehydrogenase (quinone);NAD(P)H:quinone oxidoreductase, EC 1.6.5.2
   ETR-Quinones + NADH-P-OR-NOP + H+ => ETR-Quinols + NAD-P-OR-NOP  (system)
   Genes: EGW04761.1 or EGW15137.1
   Rhea 11357

100. tRNA-dihydrouridine20b synthase, EC 1.3.1.90
   NADH-P-OR-NOP + H+ + Uracil20b-in-tRNAs => 56-Dihydrouracil20b-in-tRNAs + NAD-P-OR-NOP  (system)
   Genes: EGW14024.1
   Rhea 53354

101. thiol oxidase, EC 1.8.3.2
   oxygen + 2 Sulfhydryls => R'C(R)S-S(R)CR' + hydrogen peroxide  (system)
   Genes: EGW01913.1
   Rhea 17360; KEGG R00057

102. lactosylceramide 4-alpha-galactosyltransferase, EC 2.4.1.228
   UDP-alpha-D-galactose + Lactosyl-Ceramides => D-GALACTOSYL-14-D-GALACTOSYL-14-D- + H+ + UDP  (system)
   Genes: EGV98750.1 or EGW03312.1
   Rhea 11924; KEGG R03486

103. N-acetylglucosamine-6-sulfatase, EC 3.1.6.14
   Heparan-NAc-Glc-6S + H2O => Heparan-NAc-Glc + H+ + sulfate  (system)
   Genes: EGV97661.1 or EGW11952.1 or EGW12786.1

104. heparan sulfate N-deacetylase
   Heparan-NAc-Glc + H2O => acetate + HEPARIN-GLUCOSAMINE + H+  (system)
   Genes: EGV97807.1 or EGW06975.1 or EGW09036.1 or EGW10547.1 or EGW13890.1 or EGW15284.1
   Evidence: PMID 9565617, 9890952

105. N-acetyl-L-cysteine-S-conjugate amidohydrolase (carboxylate-forming), EC 3.5.1.14, 3.5.1.114
   S-Substituted N-acetyl-L-cysteine + H2O <=> acetate + S-Substituted L-cysteine  (system)
   Genes: EGW08874.1
   KEGG R10553

106. O-acetyl-ADP-D-ribose carboxylesterase, EC 3.1.1.106
   3''-O-Acetyl-ADP-D-ribose + H2O <=> acetate + ADP-D-ribose  (system)
   Genes: EGV96420.1 or EGW02844.1
   KEGG R12390

107. O-acetyl-ADP-D-ribose carboxylesterase, EC 3.1.1.106
   O-Acetyl-ADP-ribose + H2O <=> acetate + ADP-D-ribose  (system)
   Genes: EGV96420.1 or EGW02844.1
   KEGG R12391

108. poly[(1->4)-beta-D-glucuronosyl-(1->4)-N-acetyl-alpha-D-glucosaminyl] amidohydrolase, EC 3.5.1.-
   Poly[(1->4)-beta-D-glucuronosyl-(1->4)-N-acetyl-alpha-D-glucosaminyl] + H2O <=> acetate + Heparosan D-glucuronate  (system)
   Genes: EGW06975.1 or EGV97807.1 or EGW13890.1 or EGW10547.1 or EGW15284.1 or EGW09036.1
   KEGG R13046

109. ADP-D-ribose pyrophosphorylase, EC 2.7.7.96
   ADP-D-ribose + diphosphate => ATP + H+ + RIBOSE-5P  (system)
   Genes: EGV95430.1
   Rhea 50250

110. ATP:D-ribose-5-phosphate adenylyltransferase, EC 2.7.7.96
   ATP + D-Ribose 5-phosphate <=> ADP-D-ribose + diphosphate  (system)
   Genes: EGV95430.1
   Rhea 50251; KEGG R11553

111. [heparan sulfate]-glucosamine 3-O-sulfotransferase, EC 2.8.2.30
   HEPARIN-GLUCOSAMINE + 3'-phosphoadenylyl-sulfate => adenosine 3',5'-bisphosphate + HEPARIN-GLUCOSAMINE-3-O-SULFATE + H+  (system)
   Genes: EGW04434.1 or EGW07018.1
   Rhea 15462; KEGG R05798

112. 2-hydroxyacylsphingosine beta-D-galactosyltransferase, EC 2.4.1.47
   2-2-HYDROXYACYLSPHINGOSINE + UDP-alpha-D-galactose => 1-BETA-D-GALACTOSYL-2-2-HYDROXYACYLS + H+ + UDP  (system)
   Genes: EGW05318.1
   Rhea 10859; KEGG R04322

113. cortisone 5alpha-reductase, EC 1.3.1.22
   cortisone + NADPH + H+ => 4,5alpha-dihydrocortisone + NADP+  (system)
   Genes: EGW11601.1
   Rhea 17981; KEGG R02892

114. steroid Delta-isomerase;Steroid Delta-isomerase, EC 1.1.1.145
   3b-hydroxy-D5-steroids + NAD+ <=> 3-oxo-D5-steroids + NADH + H+  (system)
   Genes: EGW03238.1 or EGW09208.1 or EGW09213.1
   Rhea 24079; KEGG R03176

115. Steroid Delta-isomerase, EC 5.3.3.1
   3-oxo-D5-steroids <=> 3-Oxo-Delta-4-Steroids  (system)
   Genes: EGW03238.1 or EGW09208.1 or EGW09213.1
   KEGG R02644

116. a 3-oxo-Delta4-steroid 5alpha-reductase, EC 1.3.1.22
   3-Oxo-Delta-4-Steroids + NADPH + H+ => 3-Oxo-5-Alpha-Steroids + NADP+  (system)
   Genes: EGW11601.1
   KEGG R02643

117. 2-arachidonoyl-1-hosphatidylinositol-4,5-bisphosphate phosphodiesterase, EC 3.1.4.11
   2-Arachidonoyl-Phosphatidylinositols + H2O => 1-Acyl-2-Arachidonoyl-Glycerols + D-myo-inositol (1,4,5)-trisphosphate + H+  (system)
   Genes: EGV93082.1 or EGW02852.1

118. 2-arachidonoyl-diacylglycerol sn-1 acylhydrolase
   1-Acyl-2-Arachidonoyl-Glycerols + H2O => 2-arachidonoylglycerol + Fatty-Acids + H+  (system)
   Genes: EGV95760.1 or EGV95761.1 or EGW14408.1

119. 2-arachidonoylglycerol hydrolase;x, EC 3.1.1.23
   2-arachidonoylglycerol + H2O => arachidonate + glycerol + H+  (system)
   Genes: EGV97309.1 or EGW07603.1 or EGW07604.1 or EGW11169.1
   Evidence: PMID 24958911

120. arachidonate 11,12 epoxidase
   arachidonate + oxygen + Red-NADPH-Hemoprotein-Reductases => 11,12-epoxyarachidonate + Ox-NADPH-Hemoprotein-Reductases + H2O  (system)

121. arachidonate omega-hydroxylase
   arachidonate + oxygen + Red-NADPH-Hemoprotein-Reductases => 20-hydroxyarachidonate + Ox-NADPH-Hemoprotein-Reductases + H2O  (system)

122. prostaglandin G/H synthase, EC 1.14.99.1
   arachidonate + Donor-H2 + 2 oxygen => an oxidized electron carrier + prostaglandin-H2 + H2O  (system)
   Genes: EGV97362.1 or EGV99554.1
   Rhea 23729; KEGG R01599

123. [protein]-N6,N6-dimethyl-L-lysine demethylase, EC 1.14.99.66
   2 an oxidized electron carrier + Histone-H3-K4m2 + 2 H2O => 2 Donor-H2 + 2 formaldehyde + Histone-H3-K4  (system)
   Genes: EGV95567.1 or EGW12223.1

124. 3,3',5'-triiodo-L-thyronine 5'-deiodinase, EC 1.21.99.4
   3,3',5'-triiodo-L-thyronine + Donor-H2 => an oxidized electron carrier + 3,3'-diiodothyronine + iodide + H+  (system)
   Genes: EGV91737.1 or EGW05819.1

125. 5-taurinomethyluridine-[tRNA] synthase
   an oxidized electron carrier + GTP + METHYLENE-THF-GLU-N + taurine + H2O + tRNA-uridines => DIHYDROFOLATE-GLU-N + Donor-H2 + GDP + 2 H+ + phosphate + tRNA-containing-5-taurinomethyluridine  (system)
   Genes: EGW06597.1

126. L-thyroxine 5-deiodinase, EC 1.21.99.3
   Donor-H2 + L-thyroxine => an oxidized electron carrier + 3,3',5'-triiodo-L-thyronine + iodide + H+  (system)
   Genes: EGV91737.1 or EGV99748.1
   Rhea 18899; KEGG R07230

127. D-2-hydroxyglutarate dehydrogenase, EC 1.1.99.39
   an oxidized electron carrier + (R)-2-hydroxyglutarate => 2-oxoglutarate + Donor-H2  (system)
   Genes: EGV95339.1

128. 3,3'-diiodothyronamine 3-deiodinase
   3,3'-diiodothyronamine + Donor-H2 => an oxidized electron carrier + 3'-iodothyronamine + iodide + H+  (system)
   Genes: EGV99748.1
   Evidence: PMID 18339710

129. [thyroglobulin]-3,5-diiodotyrosine synthase, EC 1.11.1.8
   iodide + hydrogen peroxide + H+ + Thyroglobulin-3-iodotyrosines => Thyroglobulin-3-5-diiodotyrosines + 2 H2O  (system)
   Genes: EGW04907.1 or EGW04910.1
   Rhea 48961

130. [thyroglobulin]-triiodothyronine synthase, EC 1.11.1.8
   hydrogen peroxide + Thyroglobulin-3-5-diiodotyrosines + Thyroglobulin-3-iodotyrosines => Thyroglobulin-aminoacrylates + Thyroglobulin-triiodothyronines + 2 H2O  (system)
   Genes: EGW04907.1 or EGW04910.1
   Rhea 48969; KEGG R08522

131. [thyroglobulin]-L-thyroxine synthase, EC 1.11.1.8
   hydrogen peroxide + 2 Thyroglobulin-3-5-diiodotyrosines => Thyroglobulin-L-thyroxines + Thyroglobulin-aminoacrylates + 2 H2O  (system)
   Genes: EGW04907.1 or EGW04910.1
   Rhea 48965; KEGG R08523

132. [thyroglobulin]-3-iodotyrosine synthase, EC 1.11.1.8
   iodide + hydrogen peroxide + H+ + Thyroglobulin-L-tyrosines => Thyroglobulin-3-iodotyrosines + 2 H2O  (system)
   Genes: EGW04907.1 or EGW04910.1
   Rhea 48957

133. 3,3'-diiodothyronine 3-deiodinase
   3,3'-diiodothyronine + Donor-H2 => an oxidized electron carrier + 3'-monoiodothyronine + iodide + H+  (system)
   Genes: EGV99748.1
   Evidence: PMID 18821722

134. 17R-hydroperoxy DHA synthase
   (4Z,7Z,10Z,13Z,16Z,19Z)-docosahexaenoate + Donor-H2 + oxygen => an oxidized electron carrier + (17R)-hydroxydocosahexaenoate + H2O  (system)
   Genes: EGV99554.1

135. (17R)-hydroxydocosahexaenoate 4-lipoxygenase, EC 1.13.11.34
   (17R)-hydroxydocosahexaenoate + oxygen => (4S,17R)-17-hydroxy-4-hydroperoxydocosahexaenoate  (system)
   Genes: EGV93801.1 or EGV93872.1 or EGV93873.1

136. (17R)-hydroxydocosahexaenoate 4-lipoxygenase, EC 1.13.11.34
   (4S,17R)-17-hydroxy-4-hydroperoxydocosahexaenoate => 4,5-epoxy-17R-hydroxy-docosahexaenoate + H2O  (system)
   Genes: EGV93801.1 or EGV93872.1 or EGV93873.1

137. (17R)-hydroxydocosahexaenoate 7-lipoxygenase, EC 1.13.11.34
   (17R)-hydroxydocosahexaenoate + oxygen => (7S,17R)-17-hydroxy-7-hydroperoxydocosahexaenoate  (system)
   Genes: EGV93801.1 or EGV93872.1 or EGV93873.1

138. (17R)-hydroxydocosahexaenoate 7-lipoxygenase, EC 1.13.11.34
   (7S,17R)-17-hydroxy-7-hydroperoxydocosahexaenoate => 7(8)-epoxy-17R-hydroxy-docosahexaenoate + H2O  (system)
   Genes: EGV93801.1 or EGV93872.1 or EGV93873.1

139. 3,3',5'-triiodothyronamine 3-deiodinase
   3,3',5'-triiodothyronamine + Donor-H2 => an oxidized electron carrier + 3',5'-diiodothyronamine + iodide + H+  (system)
   Genes: EGV99748.1
   Evidence: PMID 18339710

140. 3',5'-diiodothyronamine 5'-deiodinase
   3',5'-diiodothyronamine + Donor-H2 => an oxidized electron carrier + 3'-iodothyronamine + iodide + H+  (system)
   Genes: EGW05819.1
   Evidence: PMID 18339710

141. 3',5'-diiodothyronine 5'-deiodinase, EC 1.21.99.4
   3',5'-diiodothyronine + Donor-H2 => an oxidized electron carrier + 3'-monoiodothyronine + iodide + H+  (system)
   Genes: EGV91737.1 or EGW05819.1
   Evidence: PMID 18821722

142. 3,3',5-triiodothyronamine 5-deiodinase
   3,3',5-triiodothyronamine + Donor-H2 => an oxidized electron carrier + 3,3'-diiodothyronamine + iodide + H+  (system)
   Genes: EGV99748.1
   Evidence: PMID 18339710

143. 18R-hydro(peroxy)-EPE synthase
   (5Z,8Z,11Z,14Z,17Z)-icosapentaenoate + Donor-H2 + oxygen => an oxidized electron carrier + (18R)-hydroxyicosapentaenoate + H2O  (system)
   Genes: EGV99554.1

144. (18R)-hydroxyicosapentaenoate 5-lipoxygenase, EC 1.13.11.34
   (18R)-hydroxyicosapentaenoate + oxygen => (5S,18R)-18-hydroxy-5-hydroperoxyicosapentaenoate  (system)
   Genes: EGV93801.1 or EGV93872.1 or EGV93873.1

145. (18R)-hydroxyicosapentaenoate 5-lipoxygenase, EC 1.13.11.34
   (5S,18R)-18-hydroxy-5-hydroperoxyicosapentaenoate => (7E,9E,11Z,14Z,18R,16E)-(5S,6S)-5,6-epoxyicosa-15-hydroxy-7,9,11,14,18-pentaenoate + H2O  (system)
   Genes: EGV93801.1 or EGV93872.1 or EGV93873.1

146. resolvin E1 synthase, EC 3.3.2.6
   (7E,9E,11Z,14Z,18R,16E)-(5S,6S)-5,6-epoxyicosa-15-hydroxy-7,9,11,14,18-pentaenoate + H2O => resolvin E1  (system)
   Genes: EGV95313.1 or EGW02175.1 or EGW08381.1

147. 5-demethoxyubiquinol hydroxylase;5-demethoxyubiquinol-10 5-hydroxylase, EC 1.14.99.60
   6-methoxy-3-methyl-2-all-trans-decaprenyl-1,4-benzoquinol + Donor-H2 + oxygen => an oxidized electron carrier + 3-demethylubiquinol-10 + H2O  (system)
   Genes: EGV95037.1

148. L-thyroxine 5'-deiodinase, EC 1.21.99.4
   Donor-H2 + L-thyroxine => an oxidized electron carrier + iodide + 3,5,3'-triiodo-L-thyronine + H+  (system)
   Genes: EGV91737.1 or EGW05819.1
   Rhea 19747; KEGG R03734

149. 3,5,3'-triiodo-L-thyronine acyl UDP-glucuronosyltransferase, EC 2.4.1.17
   3,5,3'-triiodo-L-thyronine + UDP-alpha-D-glucuronate => 3,5,3'-triiodo-L-thyronine acyl beta-D-glucuronide + H+ + UDP  (system)
   Genes: EGV91482.1

150. 3,5,3'-triiodo-L-thyronine sulfotransferase, EC 2.8.2.1
   3,5,3'-triiodo-L-thyronine + 3'-phosphoadenylyl-sulfate => adenosine 3',5'-bisphosphate + triiodothyronine sulfate + H+  (system)
   Genes: EGW12853.1 or EGW14490.1 or EGW14491.1

151. 3,5,3'-triiodo-L-thyronine 5-deiodinase;3,5,3'-triodo-L-thyronine 5-deiodinase, EC 1.21.99.3
   Donor-H2 + 3,5,3'-triiodo-L-thyronine => an oxidized electron carrier + 3,3'-diiodothyronine + iodide + H+  (system)
   Genes: EGV99748.1

152. 3,5,3'-triiodo-L-thyronine phenol UDP-glucuronosyltransferase, EC 2.4.1.17
   3,5,3'-triiodo-L-thyronine + UDP-alpha-D-glucuronate => 3,5,3'-triiodo-L-thyronine phenolic beta-D-glucuronide + H+ + UDP  (system)
   Genes: EGW13602.1

153. 3-momoiodothyronine 3-deiodinase
   3-monoiodothyronine + Donor-H2 => an oxidized electron carrier + L-thyronine + iodide + H+  (system)
   Genes: EGV99748.1
   Evidence: PMID 18821722

154. 3,3',5,5'-tetraiodothyronamine 5-deiodinase
   3,3',5,5'-tetraiodothyronamine + Donor-H2 => an oxidized electron carrier + 3,3',5'-triiodothyronamine + iodide + H+  (system)
   Genes: EGV99748.1
   Evidence: PMID 18339710

155. 3,3',5'-triiodothyronamine 5'-deiodinase
   3,3',5'-triiodothyronamine + Donor-H2 => an oxidized electron carrier + 3,3'-diiodothyronamine + iodide + H+  (system)
   Genes: EGW05819.1
   Evidence: PMID 18339710

156. octat-9-en-7-ol 5-monooxygenase, EC 1.14.99.61
   cyclooctat-9-en-7-ol + Donor-H2 + oxygen => an oxidized electron carrier + cyclooctat-9-en-5,7-diol + H2O  (system)
   Genes: EGW10779.1
   Evidence: PMID 19635410

157. 3,5-diiodothyronamine 5-deiodinase
   3,5-diiodothyronamine + Donor-H2 => an oxidized electron carrier + 3-iodothyronamine + iodide + H+  (system)
   Genes: EGV99748.1
   Evidence: PMID 18339710